L-tryptophan degradation IV (via indole-3-lactate) in an organism or community that the file does not name
Subsystem of TRUNC_070 (petemeng/metagenomics-best-practices), a genome-scale metabolic model of an organism or community that the file does not name. It holds 16 reactions and 3 genes.

- 2-Oxoglutarate + L-Aspartate <-> L-Glutamate + Oxaloacetate in the cytosol. L-Aspartate:2-oxoglutarate aminotransferase (EC 2.6.1.1, 2.6.1.57, 2.6.1.27), encoded by TRUNC_070__k141_49171_5 or TRUNC_070__k141_55353_4. KEGG R00355; MetaNetX MNXR96079.
- 2-Oxoglutarate + L-Tryptophan <-> L-Glutamate + Indolepyruvate in the cytosol. L-Tryptophan:2-oxoglutarate aminotransferase (EC 2.6.1.1, 2.6.1.57, 2.6.1.27), encoded by TRUNC_070__k141_49171_5 or TRUNC_070__k141_55353_4. KEGG R00684; MetaNetX MNXR104947.
- 2-Oxoglutarate + L-Phenylalanine <-> L-Glutamate + Phenylpyruvate in the cytosol. L-Phenylalanine:2-oxoglutarate aminotransferase (EC 2.6.1.1, 2.6.1.57, 2.6.1.27), encoded by TRUNC_070__k141_49171_5 or TRUNC_070__k141_55353_4. MetaNetX MNXR102631.
- 2-Oxoglutarate + L-Tyrosine <-> L-Glutamate + p-hydroxyphenylpyruvate in the cytosol. L-Tyrosine:2-oxoglutarate aminotransferase (EC 2.6.1.1, 2.6.1.57, 2.6.1.27), encoded by TRUNC_070__k141_49171_5 or TRUNC_070__k141_55353_4. KEGG R00734; MetaNetX MNXR105000.
- 2-Oxoglutarate + L-Cysteine <-> L-Glutamate + Mercaptopyruvate in the cytosol. L-Cysteine:2-oxoglutarate aminotransferase (EC 2.6.1.1, 2.6.1.57, 2.6.1.27), encoded by TRUNC_070__k141_49171_5 or TRUNC_070__k141_55353_4. KEGG R00895, R00896; MetaNetX MNXR96990.
- 2-Oxoglutarate + L-Cysteate <-> L-Glutamate + 3-Sulfopyruvate in the cytosol. L-Cysteate:2-oxoglutarate aminotransferase (EC 2.6.1.1, 2.6.1.57, 2.6.1.27), encoded by TRUNC_070__k141_49171_5 or TRUNC_070__k141_55353_4. KEGG R02433; MetaNetX MNXR95161.
- 2-Oxoglutarate + 3-Sulfinoalanine <-> L-Glutamate + 3-Sulfinopyruvate in the cytosol. 3-Sulfino-L-alanine:2-oxoglutarate aminotransferase (EC 2.6.1.1, 2.6.1.57, 2.6.1.27), encoded by TRUNC_070__k141_49171_5 or TRUNC_070__k141_55353_4. KEGG R02619; MetaNetX MNXR107620.
- 2-Oxoglutarate + 5-Hydroxy-L-tryptophan <-> L-Glutamate + 5-Hydroxyindolepyruvate in the cytosol. 5-Hydroxy-L-tryptophan:2-oxoglutarate aminotransferase (EC 2.6.1.1, 2.6.1.57, 2.6.1.27), encoded by TRUNC_070__k141_49171_5 or TRUNC_070__k141_55353_4. MetaNetX MNXR107675.
- 2-Oxoglutarate + (2S,4R)-2-amino-4-hydroxypentanedioate <-> L-Glutamate + (2R)-2-hydroxy-4-oxopentanedioate in the cytosol. L-erythro-4-Hydroxyglutamate:2-oxoglutarate aminotransferase (EC 2.6.1.1, 2.6.1.57, 2.6.1.27), encoded by TRUNC_070__k141_49171_5 or TRUNC_070__k141_55353_4.
- NAD + HPL <-> H+ + NADH + p-hydroxyphenylpyruvate in the cytosol. 4-hydroxyphenyllactate:NAD+ oxidoreductase (EC 1.1.1.110), encoded by TRUNC_070__k141_2431_16. KEGG R03336; MetaNetX MNXR94842.
- NAD + (R)-3-(4-Hydroxyphenyl)lactate <-> H+ + NADH + p-hydroxyphenylpyruvate in the cytosol. (R)-3-(4-hydroxyphenyl)lactate:NAD+ 2-oxidoreductase (EC 1.1.1.110), encoded by TRUNC_070__k141_2431_16. KEGG R03337; MetaNetX MNXR108103.
- NADP + HPL <-> H+ + NADPH + p-hydroxyphenylpyruvate in the cytosol. 4-Hydroxyphenyllactate:NADP+ oxidoreductase (EC 1.1.1.110), encoded by TRUNC_070__k141_2431_16. KEGG R03338; MetaNetX MNXR108104.
- NADP + (R)-3-(4-Hydroxyphenyl)lactate <-> H+ + NADPH + p-hydroxyphenylpyruvate in the cytosol. (R)-3-(4-hydroxyphenyl)lactate:NADP+ 2-oxidoreductase (EC 1.1.1.110), encoded by TRUNC_070__k141_2431_16. KEGG R03339; MetaNetX MNXR108105.
- NAD + PLCT <-> H+ + NADH + Phenylpyruvate in the cytosol. Phenyllactate:NAD+ oxidoreductase (EC 1.1.1.110), encoded by TRUNC_070__k141_2431_16. MetaNetX MNXR106955.
- NADP + PLCT <-> H+ + NADPH + Phenylpyruvate in the cytosol. Phenyllactate:NADP+ oxidoreductase (EC 1.1.1.110), encoded by TRUNC_070__k141_2431_16. MetaNetX MNXR106956.
- NAD + Indolelactate <-> H+ + NADH + Indolepyruvate in the cytosol. Indolelactate:NAD+ oxidoreductase (EC 1.1.1.110), encoded by TRUNC_070__k141_2431_16. KEGG R01971; MetaNetX MNXR107253.